Pentose phosphate pathway in Tannerella forsythia 92A2
Subsystem of 203275.8 (emmamglass/ProbioticsAndWomensHealth), a genome-scale metabolic model of Tannerella forsythia 92A2. It holds 16 reactions and 19 genes.
The model file names no subsystems; reactions are grouped by the subsystem or pathway that their identifiers have in BiGG, VMH, KEGG or MetaCyc, so a group may be only a fragment of its pathway.
Identifiers like tfo:BFO_0458 are KEGG genes, often of other species, which seem to stand in for this genome's matching genes.

1. 6-phosphoglucose dehydrogenase (rxn38115_c), EC 1.1.1.49
   NADP + beta-D-Glucose 6-phosphate <-> NADPH + 6-phospho-D-glucono-1-5-lactone + H+  (cytosol)
   Genes: tfo:BFO_0458

2. 6-Phosphogluconolactonase (rxn19018_c), EC 3.1.1.31
   H2O + 6-phospho-D-glucono-1-5-lactone <-> 6-Phospho-D-gluconate + H+  (cytosol)
   Genes: tfo:BFO_0457

3. Phosphogluconate Dehydrogenase (Decarboxylating) (rxn38009_c), EC 1.1.1.351, 1.1.1.44
   NADP + 6-Phospho-D-gluconate <-> NADPH + CO2 + D-Ribulose5-phosphate  (cytosol)
   Genes: tfo:BFO_0442

4. Erythrose-4-Phosphate Epimerase (rxn28146_c), EC 5.1.3.1
   D-Ribulose5-phosphate <-> D-Xylulose5-phosphate  (cytosol)
   Genes: tfo:BFO_0426

5. Transketolase (rxn34273_c), EC 2.2.1.1
   D-Xylulose5-phosphate + alpha-D-Ribose 5-phosphate <-> Glyceraldehyde3-phosphate + Sedoheptulose7-phosphate  (cytosol)
   Genes: tfo:BFO_0412

6. Transaldolase (rxn33318_c), EC 2.2.1.2
   Sedoheptulose7-phosphate + Glyceraldehyde3-phosphate <-> D-fructose-6-phosphate + D-Erythrose4-phosphate  (cytosol)
   Genes: tfo:BFO_0507

7. D-Fructose 6-phosphate:D-glyceraldehyde-3-phosphate glycolaldehyde transferase (rxn27536_c), EC 2.2.1.1
   D-Xylulose5-phosphate + D-Erythrose4-phosphate <-> Glyceraldehyde3-phosphate + 6-O-phosphonato-beta-D-fructofuranose  (cytosol)
   Genes: tfo:BFO_0412

8. 2-Dehydro-3-Deoxy-D-Gluconate-6-Phosphate D-Glyceraldehyde-3-Phosphate-Lyase (rxn03884_c), EC 4.1.2.-, 4.1.2.14
   2-Keto-3-deoxy-6-phosphogluconate <-> Pyruvate + Glyceraldehyde3-phosphate  (cytosol)
   Genes: tfo:BFO_2294

9. 2-Deoxy-D-Ribose-5-Phosphate Acetaldehyde-Lyase (D-Glyceraldehyde-3-Phosphate-Forming) (rxn00784_c), EC 4.1.2.4
   deoxyribose-5-phosphate <-> Acetaldehyde + Glyceraldehyde3-phosphate  (cytosol)
   Genes: tfo:BFO_1154

10. 5-phosphoribose isomerase (rxn38284_c), EC 5.3.1.6
   ribose-5-phosphate <-> D-Ribulose5-phosphate  (cytosol)
   Genes: pcay:FRD00_24375 or tfo:BFO_0411

11. Phosphoglucomutase (rxn34262_c), EC 5.4.2.2, 5.4.2.7
   Ribose 1-phosphate <-> alpha-D-Ribose 5-phosphate  (cytosol)
   Genes: salx:SALLE_v1c03860 or tfo:BFO_2149

12. ATP:(R)-glycerate 2-phosphotransferase (rxn27876_c), EC 2.7.1.-, 2.7.1.165, 2.7.1.31
   Glycerate + ATP <-> ADP + H+ + 2-Phospho-D-glycerate  (cytosol)
   Genes: caer:CSV91_07250

13. D-glucose:ubiquinone oxidoreductase (rxn15633_c), EC 1.1.5.2
   Q + ALPHA-D-GLUCOSE <-> Gluconolactone + QH2  (cytosol)
   Genes: rhoz:GXP67_09795

14. D-Glucono-1,5-lactone lactonohydrolase (rxn01107_c), EC 3.1.1.17
   H2O + Gluconolactone <-> GLCN + H+  (cytosol)
   Genes: add:HUW48_06260

15. 5-phosphoribose pyrophosphorylase (rxn38273_c), EC 2.7.6.1
   ATP + ribose-5-phosphate <-> AMP + H+ + PRPP  (cytosol)
   Genes: tfo:BFO_1593

16. ATP:2-dehydro-3-deoxy-D-gluconate 6-phosphotransferase (rxn15220_c), EC 2.7.1.45
   ATP + 2-keto-3-deoxygluconate <-> 2-Dehydro-3-deoxy-D-galactonate 6-phosphate + ADP + H+  (cytosol)
   Genes: tfo:BFO_2292 or sulz:C1J03_17390 or tfo:BFO_3308